One subsystem of Nostoc-punctiforme (paromita98/RECONSTRUCTION-OF-GENOME-SCALE-METABOLIC-MODEL), a genome-scale metabolic model of Nostoc punctiforme: 7 reactions and 1 gene.

- H2O + L-Cysteine => H+ + Pyruvate + NH3 + H2S in the cytosol. L-Cysteine hydrogen-sulfide-lyase (deaminating; pyruvate-forming) (EC 4.4.1.1, 4.2.1.15), encoded by NC_010628_1_7942964_7941672.
- H2O + L-Cystine <=> Pyruvate + NH3 + Thiocysteine in the cytosol. L-Cystine L-Cysteine-lyase (deaminating) (EC 4.4.1.1, 4.2.1.15), encoded by NC_010628_1_7942964_7941672.
- H2O + Cystathionine => Pyruvate + NH3 + Homocysteine in the cytosol. Cystathionine L-homocysteine-lyase (deaminating) (EC 4.4.1.13, 4.4.1.6, 4.4.1.8), no gene assigned.
- H2O + Selenocystathionine => Pyruvate + NH3 + Selenohomocysteine in the cytosol. Selenocystathionine L-homocysteine-lyase (deaminating) (EC 4.4.1.13, 4.4.1.6, 4.4.1.8), no gene assigned.
- H2O + H+ + S-Alkyl-L-cysteine => Pyruvate + NH3 + Alkyl thiol in the cytosol. S-Alkyl-L-cysteine alkylthiol-lyase (deaminating) (EC 4.4.1.13, 4.4.1.6, 4.4.1.8), no gene assigned.
- H2O + H+ + S-Aryl-L-cysteine => Pyruvate + NH3 + RSH in the cytosol. RS-CH2-CH(NH3+)COO- thiol-lyase (deaminating) (EC 4.4.1.13, 4.4.1.6, 4.4.1.8), no gene assigned.
- H2O + (2R)-2-azaniumyl-4-{[(2R)-2-azaniumyl-2-carboxylatoethyl]sulfanyl}butanoate => Pyruvate + NH3 + Homocysteine in the cytosol. L-cystathionine L-homocysteine-lyase (deaminating; pyruvate-forming) (EC 4.4.1.13, 4.4.1.6, 4.4.1.8), no gene assigned.

Subsystem: glucosinolate biosynthesis from tryptophan